Biosynthesis of unsaturated fatty acids in Providencia stuartii (strain MRSN 2154)
Subsystem of Path2Models BMID000000142831, a genome-scale metabolic model of Providencia stuartii (strain MRSN 2154). It holds 10 reactions and 14 genes.
The model assigns no subsystems; reactions are grouped by the KEGG pathway of their KEGG reaction, so a group may be only a fragment of its pathway. Arrows are two-way because the pipeline did not curate directions.

- H(+) + NADH(2-) + (2E)-Octadecenoyl-[acp] <-> Octadecanoyl-[acyl-carrier protein] + NAD(+) in the intracellular. R07765 (EC 1.3.1.93), encoded by S70_19655.
- H2O + (2E)-Octadecenoyl-[acp] <-> 3-Hydroxyoctadecanoyl-[acp] in the intracellular. R07764 (EC 4.2.1.134), encoded by S70_15070.
- H(+) + 3-Oxostearoyl-[acp] + NADPH <-> 3-Hydroxyoctadecanoyl-[acp] + NADP(+) in the intracellular. R07763 (EC 1.1.1.100), encoded by S70_01660 or S70_08850 or S70_10115.
- H(+) + 3-oxooctadecanoyl-CoA(4-) + NADPH <-> 3-hydroxyoctadecanoyl-CoA(4-) + NADP(+) in the intracellular. R07759 (EC 1.1.1.-, 1.1.1.211, 1.1.1.330), encoded by S70_01660 or S70_08850 or S70_10115.
- CO(2) + 3-Oxostearoyl-[acp] + holo-[acyl-carrier protein] <-> carboxyacetyl-[acyl-carrier protein] + palmitoyl-[acyl-carrier protein] in the intracellular. R07762 (EC 2.3.1.179, 2.3.1.199, 2.3.1.41), encoded by S70_01650 or S70_02595.
- H2O + (2E,6Z,9Z,12Z,15Z,18Z)-Tetracosahexa-2,6,9,12,15,18-enoyl-CoA <-> (6Z,9Z,12Z,15Z,18Z)-3-Hydroxytetracosapenta-6,9,12,15,18-enoyl-CoA in the intracellular. R07951 (EC 4.2.1.-), encoded by S70_02675 or S70_07695.
- H2O + palmitoyl-CoA <-> H(+) + palmitate + CoA in the intracellular. Palmitoyl-CoA hydrolase (EC 3.1.2.2, 3.1.2.22), encoded by S70_00585 or S70_06710 or S70_04830 or S70_03930 or S70_20380.
- H2O + stearoyl-CoA(4-) <-> H(+) + CoA + stearate in the intracellular. Stearoyl-CoA hydrolase (EC 3.1.2.2, 3.1.2.20), encoded by S70_06710 or S70_04830.
- H2O + oleoyl-CoA(4-) <-> H(+) + CoA + oleate in the intracellular. Oleoyl-CoA hydrolase (EC 3.1.2.-, 3.1.2.2, 3.1.2.20), encoded by S70_06710 or S70_04830.
- H2O + (2E,6Z,9Z,12Z,15Z,18Z,21Z)-Tetracosahepta-2,6,9,12,15,18,21-enoyl- CoA <-> (6Z,9Z,12Z,15Z,18Z,21Z)-3-Hydroxytetracosahexa-6,9,12,15,18,21- enoyl-CoA in the intracellular. R07935 (EC 4.2.1.-, 4.2.1.74), encoded by S70_02675 or S70_07695.

Genes: S70_19655, S70_15070, S70_01650, S70_02595, S70_01660, S70_08850, S70_10115, S70_02675, S70_07695, S70_00585, S70_06710, S70_04830, S70_03930, S70_20380